Methane metabolism in Escherichia coli O104 H4 str 01 09591
Subsystem of AGORA2 Escherichia coli O104 H4 str 01 09591, a genome-scale metabolic model of Escherichia coli O104 H4 str 01 09591, version 2.01. It holds 5 reactions and 6 genes.

1. 6-phospho-3-hexuloisomerase (6P3HXI), EC 5.3.1.27
   D-arabino-6-Phospho-hex-3-ulose <-> D-Fructose 6-phosphate  (cytosol)
   Genes: WP_001149592.1 or HUSEC41_RS20665
   MetaNetX MNXR85335

2. alpha,beta-Dihydroxyethyl-TPP:formaldehyde glycolaldehydetransferase (FALDGAT)
   alpha,beta-Dihydroxyethyl-ThDP + formaldehyde <-> glycerone + proton + Thiamine diphosphate  (cytosol)
   Genes: WP_000006808.1

3. D-Xylulose-5-phosphate:formaldehyde glycolaldehydetransferase (X5PGAT)
   formaldehyde + D-xylulose 5-phosphate(2-) <-> glycerone + Glyceraldehyde 3-phosphate  (cytosol)
   Genes: WP_000006808.1

4. formaldehyde dehydrogenase (FALDH2), EC 1.1.1, 1.1.1.284
   hydroxymethylglutathione + Nicotinamide adenine dinucleotide <-> S-formylglutathionate(1-) + proton + Nicotinamide adenine dinucleotide - reduced  (cytosol)
   Genes: HUSEC41_RS01900 or WP_000842102.1
   MetaNetX MNXR2062

5. S-(hydroxymethyl)glutathione:NADP+ oxidoreductase (SHMGTyOX), EC 1.1.1.284
   S-(hydroxymethyl)glutathione(1-) + Nicotinamide adenine dinucleotide phosphate <-> S-formylglutathionate(1-) + proton + Nicotinamide adenine dinucleotide phosphate - reduced  (cytosol)
   Genes: WP_000646142.1 or (WP_000842102.1 or HUSEC41_RS01900)
   MetaNetX MNXR8605